A KEGG organism pathway
Organism: Novosphingobium sp. P6W (Prokaryotes > Bacteria > Alphaproteobacteria > Novosphingobium)
The steps and any description are KEGG's general ones. This genome's genes are matched to them by orthology.

[Reaction sequence 1]
(1) Pyruvate + Thiamin diphosphate => 2-(alpha-Hydroxyethyl)thiamine diphosphate. Pyruvate + Thiamin diphosphate <=> 2-(alpha-Hydroxyethyl)thiamine diphosphate + CO2 (R00014, EC 1.2.4.1). Catalysed by pyruvate dehydrogenase E1 component subunit alpha: pdhA (TQ38_009540); pyruvate dehydrogenase E1 component subunit beta: TQ38_009535.
(2) 2-(alpha-Hydroxyethyl)thiamine diphosphate + Enzyme N6-(lipoyl)lysine <=> [Dihydrolipoyllysine-residue acetyltransferase] S-acetyldihydrolipoyllysine + Thiamin diphosphate (R03270, EC 1.2.4.1). Catalysed by pyruvate dehydrogenase E1 component subunit alpha: pdhA; pyruvate dehydrogenase E1 component subunit beta: TQ38_009535.
(3) [Dihydrolipoyllysine-residue acetyltransferase] S-acetyldihydrolipoyllysine <=> Acetyl-CoA + Enzyme N6-(dihydrolipoyl)lysine. Acetyl-CoA + Enzyme N6-(dihydrolipoyl)lysine <=> CoA + [Dihydrolipoyllysine-residue acetyltransferase] S-acetyldihydrolipoyllysine (R02569, EC 2.3.1.12). Catalysed by pyruvate dehydrogenase E2 component (dihydrolipoyllysine-residue acetyltransferase): TQ38_005855, TQ38_009610, TQ38_017205.
Alternative to steps 1-3: Pyruvate => Acetyl-CoA. Pyruvate + CoA + NAD+ <=> Acetyl-CoA + CO2 + NADH + H+ (R00209, EC 1.2.1.104). Catalysed by pyruvate dehydrogenase E1 component subunit alpha: pdhA; pyruvate dehydrogenase E1 component subunit beta: TQ38_009535; dihydrolipoyl dehydrogenase: lpdA (TQ38_009595), lpdA (TQ38_013365), lpdA (TQ38_019905), lpdA (TQ38_019950); pyruvate dehydrogenase E2 component (dihydrolipoyllysine-residue acetyltransferase): TQ38_005855, TQ38_009610, TQ38_017205. Alternatively: 2 Reduced ferredoxin + Acetyl-CoA + CO2 + 2 H+ <=> 2 Oxidized ferredoxin + Pyruvate + CoA (R01196, EC 1.2.7.11). Catalysed by 2-oxoglutarate/2-oxoacid ferredoxin oxidoreductase subunit alpha: TQ38_010605; 2-oxoglutarate/2-oxoacid ferredoxin oxidoreductase subunit beta: TQ38_010600.
(4) Enzyme N6-(dihydrolipoyl)lysine <=> Enzyme N6-(lipoyl)lysine. Enzyme N6-(dihydrolipoyl)lysine + NAD+ <=> Enzyme N6-(lipoyl)lysine + NADH + H+ (R07618, EC 1.8.1.4). Catalysed by dihydrolipoyl dehydrogenase: lpdA.

[Reaction sequence 2]
(1) Phosphoenolpyruvate + CO2 => Oxaloacetate. Orthophosphate + Oxaloacetate <=> H2O + Phosphoenolpyruvate + CO2 (R00345, EC 4.1.1.31). Catalysed by phosphoenolpyruvate carboxylase: TQ38_014120.
(2) Oxaloacetate <=> (S)-Malate. (S)-Malate + NAD+ <=> Oxaloacetate + NADH + H+ (R00342, EC 1.1.1.37). Catalysed by malate dehydrogenase: mdh (TQ38_013345).

[Reaction sequence 3]
(1) (S)-Malate <=> Pyruvate + CO2. (S)-Malate + NADP+ <=> Pyruvate + CO2 + NADPH + H+ (R00216, EC 1.1.1.40). Catalysed by malate dehydrogenase (oxaloacetate-decarboxylating)(NADP+): TQ38_001205, TQ38_005365.
(2) Pyruvate <=> Phosphoenolpyruvate. ATP + Pyruvate + Orthophosphate <=> AMP + Phosphoenolpyruvate + Diphosphate (R00206, EC 2.7.9.1). Catalysed by pyruvate, orthophosphate dikinase: TQ38_009835.

[Further reactions]
Acetyl phosphate <=> Acetate. ATP + Acetate <=> ADP + Acetyl phosphate (R00315, EC 2.7.2.1). Catalysed by acetate kinase: TQ38_012460.
Phosphoenolpyruvate => Pyruvate. ATP + Pyruvate <=> ADP + Phosphoenolpyruvate (R00200, EC 2.7.1.40). Catalysed by pyruvate kinase: pyk (TQ38_015775).
Acetate <=> Acetyl adenylate. ATP + Acetate <=> Diphosphate + Acetyl adenylate (R00316, EC 6.2.1.1). Catalysed by acetyl-CoA synthetase: TQ38_001915, acs (TQ38_009585), acs (TQ38_027020).
Acetyl adenylate <=> Acetyl-CoA. Acetyl adenylate + CoA <=> AMP + Acetyl-CoA (R00236, EC 6.2.1.1). Catalysed by acetyl-CoA synthetase: TQ38_001915, acs.
Acetyl-CoA => Acetoacetyl-CoA. 2 Acetyl-CoA <=> CoA + Acetoacetyl-CoA (R00238, EC 2.3.1.9). Catalysed by acetyl-CoA C-acetyltransferase: TQ38_008195, TQ38_010715, TQ38_011180, TQ38_023000, TQ38_026785, TQ38_027525, TQ38_028120.
Acetyl-CoA => (S)-Malate. (S)-Malate + CoA <=> Acetyl-CoA + H2O + Glyoxylate (R00472, EC 2.3.3.9). Catalysed by malate synthase: TQ38_006950.
Pyruvate => Acetate. Pyruvate + Ubiquinone + H2O <=> Acetate + Ubiquinol + CO2 (R03145, EC 1.2.5.1). Catalysed by pyruvate dehydrogenase (quinone): TQ38_017130.
Acetate <=> Acetyl-CoA. Succinyl-CoA + Acetate <=> Acetyl-CoA + Succinate (R10343, EC 2.8.3.18). Catalysed by succinyl-CoA:acetate CoA-transferase: TQ38_024290, TQ38_027785.
Acetyl-CoA => Malonyl-CoA. ATP + Acetyl-CoA + HCO3- <=> ADP + Orthophosphate + Malonyl-CoA (R00742, EC 6.4.1.2). Catalysed by acetyl-CoA carboxylase, biotin carboxylase subunit: accC (TQ38_013210); acetyl-CoA carboxylase carboxyl transferase subunit alpha: TQ38_013215; acetyl-CoA carboxylase carboxyl transferase subunit beta: TQ38_013200; acetyl-CoA carboxylase biotin carboxyl carrier protein: accB (TQ38_013205).
Acetyl-CoA => alpha-Isopropylmalate. alpha-Isopropylmalate + CoA <=> Acetyl-CoA + 3-Methyl-2-oxobutanoic acid + H2O (R01213, EC 2.3.3.13). Catalysed by 2-isopropylmalate synthase: leuA (TQ38_007935).
Pyruvate <=> (R)-Lactate. (R)-Lactate + Quinone <=> Pyruvate + Hydroquinone (R11591, EC 1.1.5.12). Catalysed by D-lactate dehydrogenase (quinone): TQ38_025170.
(R)-Lactate => Pyruvate. (R)-Lactate + 2 Ferricytochrome c <=> Pyruvate + 2 Ferrocytochrome c + 2 H+ (R00197, EC 1.1.2.4). Catalysed by D-lactate dehydrogenase (cytochrome): TQ38_019750, TQ38_022965, TQ38_023525, TQ38_023580.
(R)-Lactate <=> Pyruvate. (R)-Lactate + NAD+ <=> Pyruvate + NADH + H+ (R00704, EC 1.1.1.28). Catalysed by D-lactate dehydrogenase (quinone): TQ38_025170; D-lactate dehydrogenase: TQ38_006740.
Oxaloacetate <=> Phosphoenolpyruvate. ATP + Oxaloacetate <=> ADP + Phosphoenolpyruvate + CO2 (R00341, EC 4.1.1.49). Catalysed by phosphoenolpyruvate carboxykinase (ATP): TQ38_010400.
Phosphoenolpyruvate => Pyruvate. Nucleoside triphosphate + Pyruvate <=> NDP + Phosphoenolpyruvate (R02320, EC 2.7.1.40). Catalysed by pyruvate kinase: pyk.
(S)-Malate <=> Fumarate. (S)-Malate <=> Fumarate + H2O (R01082, EC 4.2.1.2). Catalysed by fumarate hydratase, class I: TQ38_000725; fumarate hydratase, class II: fumC (TQ38_012815).
(S)-Lactate => Pyruvate. (S)-Lactate + 2 Ferricytochrome c <=> Pyruvate + 2 Ferrocytochrome c + 2 H+ (R00196, EC 1.1.2.3). Catalysed by L-lactate dehydrogenase (cytochrome): TQ38_019160, TQ38_019825, TQ38_027590.
Ethanol <=> Acetaldehyde. Ethanol + NADP+ <=> Acetaldehyde + NADPH + H+ (R00746, EC 1.1.1.2). Catalysed by alcohol dehydrogenase (NADP+): TQ38_022590.
Acetaldehyde <=> Acetyl-CoA. Acetaldehyde + CoA + NAD+ <=> Acetyl-CoA + NADH + H+ (R00228, EC 1.2.1.10). Catalysed by acetaldehyde dehydrogenase: TQ38_027300.
Acetaldehyde <=> Acetate. Acetaldehyde + NAD+ + H2O <=> Acetate + NADH + H+ (R00710, EC 1.2.1.3). Catalysed by aldehyde dehydrogenase (NAD+): TQ38_004985, TQ38_010770, TQ38_015265, TQ38_017455, TQ38_026640.
Acetaldehyde <=> Acetate. Acetaldehyde + NADP+ + H2O <=> Acetate + NADPH + H+ (R00711, EC 1.2.1.-). Catalysed by aldehyde dehydrogenase: TQ38_014830.
Ethanol <=> Acetaldehyde. Ethanol + NAD+ <=> Acetaldehyde + NADH + H+ (R00754, EC 1.1.1.1). Catalysed by S-(hydroxymethyl)glutathione dehydrogenase / alcohol dehydrogenase: TQ38_022165, TQ38_027160, TQ38_027850.
(R)-S-Lactoylglutathione => (R)-Lactate. (R)-S-Lactoylglutathione + H2O <=> Glutathione + (R)-Lactate (R01736, EC 3.1.2.6). Catalysed by hydroxyacylglutathione hydrolase: TQ38_008040, gloB (TQ38_012265).
(R)-Lactaldehyde <=> Methylglyoxal. (R)-Lactaldehyde + NAD+ <=> Methylglyoxal + NADH + H+ (R02527, EC 1.1.1.79). Catalysed by glyoxylate/hydroxypyruvate reductase: TQ38_017405.
(R)-S-Lactoylglutathione <=> Methylglyoxal. (R)-S-Lactoylglutathione <=> Glutathione + Methylglyoxal (R02530, EC 4.4.1.5). Catalysed by lactoylglutathione lyase: TQ38_006320, TQ38_022705, TQ38_027165.

[Compounds on the reference map, across all species]
Pyruvate; Acetyl-CoA; Acetate; Oxaloacetate; Succinate; Formate; Thiamin diphosphate; Phosphoenolpyruvate; Malonyl-CoA; Acetaldehyde; Fumarate; (S)-Malate; (S)-Lactate; Acetyl phosphate; (R)-Lactate; Acetoacetyl-CoA; (S)-Lactaldehyde; Ethanol; Methylglyoxal; (R)-Lactaldehyde; (R)-2-Hydroxybutane-1,2,4-tricarboxylate; (R)-2-Ethylmalate; alpha-Isopropylmalate; Acetylenedicarboxylate; (R)-S-Lactoylglutathione; 2-Hydroxyethylenedicarboxylate; 2-(alpha-Hydroxyethyl)thiamine diphosphate; Acetyl adenylate; 2-Propylmalate; Enzyme N6-(lipoyl)lysine; Enzyme N6-(dihydrolipoyl)lysine; [Dihydrolipoyllysine-residue acetyltransferase] S-acetyldihydrolipoyllysine

The pathway described above: Pyruvate metabolism - Novosphingobium sp. P6W
KEGG pathway nov00620
Class: Metabolism > Carbohydrate metabolism

[Modules complete in this genome]
CAM (Crassulacean acid metabolism), dark (M00168)
Pyruvate oxidation, pyruvate => acetyl-CoA (M00307)
CAM (Crassulacean acid metabolism), light (M00169)

[Related pathways]
Glycolysis / Gluconeogenesis; Citrate cycle (TCA cycle); Fatty acid biosynthesis; Alanine, aspartate and glutamate metabolism; Glycine, serine and threonine metabolism; Valine, leucine and isoleucine biosynthesis; Lysine biosynthesis; Glyoxylate and dicarboxylate metabolism; Propanoate metabolism; Butanoate metabolism; Nicotinate and nicotinamide metabolism
